Pentose and glucuronate interconversions in Mycolicibacterium fortuitum
Subsystem of Mycobacterium_fortuitum_subsp_fortuitum_DSM_46621 (opencobra/cobratoolbox), a genome-scale metabolic model of Mycolicibacterium fortuitum. It holds 7 reactions and 8 genes.

1. L-arabinitol:NADP oxidoreductase
   NADP+ + L-arabinitol ⇌ H+ + NADPH + L-arabinose  (cytosol)
   Genes: g.25575.CDS.1099

2. L-arabinose isomerase, EC 5.3.1.4, 5.3.1.5
   L-arabinose ⇌ L-Ribulose  (cytosol)
   Genes: g.25575.CDS.1764

3. ATP:D-ribulose-5-phosphate 1-phosphotransferase
   ATP + D-ribulose 5-phosphate(2-) ⇌ H+ + ADP + D-Ribulose 1,5-bisphosphate  (cytosol)
   Genes: g.25575.CDS.4558

4. L-ribulose-5-phosphate 3-epimerase
   L-Ribulose 5-phosphate ⇌ L-Xylulose 5-phosphate  (cytosol)
   Genes: 1214102.3.peg.1024

5. Rhamnulose-1-phosphate aldolase (xylulose-1-phosphate)
   L-Xylulose 1-phosphate → glycolaldehyde + Dihydroxyacetone phosphate  (cytosol)
   Genes: g.25575.CDS.236

6. UDPglucoseNAD+ oxidoreductase
   H2O + 2 NAD+ + UDPglucose ⇌ 2 NADH + 3 H+ + UDP-D-glucuronate  (cytosol)
   Genes: g.25575.CDS.432 or g.25575.CDS.3099

7. xylose isomerase, EC 5.3.1.5
   aldehydo-D-xylose ⇌ D-xylulose  (cytosol)
   Genes: g.25575.CDS.5557